# Metabolic pathways - Actinocatenispora sera (part 5 of 8)
KEGG pathway aser01100
Organism: Actinocatenispora sera (Prokaryotes > Bacteria > Actinomycetota > Actinocatenispora)
The steps and any description are KEGG's general ones. This genome's genes are matched to them by orthology.

[Further reactions]
- Long-chain trans-2-enoyl-[acyl-carrier protein] => Long-chain acyl-[acyl-carrier protein]. Long-chain acyl-[acyl-carrier protein] + NAD+ <=> Long-chain trans-2-enoyl-[acyl-carrier protein] + NADH + H+ (R13261, EC 1.3.1.118). Catalysed by meromycolic acid enoyl-[acyl-carrier protein] reductase: Asera_00590, Asera_41460.
- Very-long-chain trans-2-enoyl-[acyl-carrier protein] => Very-long-chain acyl-[acyl-carrier protein]. Very-long-chain acyl-[acyl-carrier protein] + NAD+ <=> Very-long-chain trans-2-enoyl-[acyl-carrier protein] + NADH + H+ (R13265, EC 1.3.1.118). Catalysed by meromycolic acid enoyl-[acyl-carrier protein] reductase: Asera_00590, Asera_41460.
- Ultra-long-chain mono-unsaturated trans-2-enoyl-[acyl-carrier protein] <=> Ultra-long-chain mono-unsaturated acyl-[acyl-carrier protein]. Ultra-long-chain mono-unsaturated acyl-[acyl-carrier protein] + NAD+ <=> Ultra-long-chain mono-unsaturated trans-2-enoyl-[acyl-carrier protein] + NADH + H+ (R13269, EC 1.3.1.118). Catalysed by meromycolic acid enoyl-[acyl-carrier protein] reductase: Asera_00590, Asera_41460.
- Ultra-long-chain di-unsaturated trans-2-enoyl-[acyl-carrier protein] <=> Ultra-long-chain di-unsaturated acyl-[acyl-carrier protein]. Ultra-long-chain di-unsaturated acyl-[acyl-carrier protein] + NAD+ <=> Ultra-long-chain di-unsaturated trans-2-enoyl-[acyl-carrier protein] + NADH + H+ (R13273, EC 1.3.1.118). Catalysed by meromycolic acid enoyl-[acyl-carrier protein] reductase: Asera_00590, Asera_41460.
- 2-Hydroxymuconate <=> gamma-Oxalocrotonate (R03966, EC 5.3.2.6). Catalysed by 4-oxalocrotonate tautomerase: Asera_27110.
- 2-Hydroxy-5-methyl-cis,cis-muconate <=> 2-Oxo-5-methyl-cis-muconate (R05389, EC 5.3.2.6). Catalysed by 4-oxalocrotonate tautomerase: Asera_27110.
- 3-Oxo-OPC8-CoA <=> OPC6-CoA. OPC6-CoA + Acetyl-CoA <=> CoA + 3-Oxo-OPC8-CoA (R07891, EC 2.3.1.16). Catalysed by acetyl-CoA acyltransferase: fadA_1, fadA_3, Asera_63290.
- 3-Oxo-OPC6-CoA <=> OPC4-CoA. OPC4-CoA + Acetyl-CoA <=> CoA + 3-Oxo-OPC6-CoA (R07895, EC 2.3.1.16). Catalysed by acetyl-CoA acyltransferase: fadA_1, fadA_3, Asera_63290.
- 3-Oxo-OPC4-CoA <=> (+)-7-Isojasmonic acid CoA. (+)-7-Isojasmonic acid CoA + Acetyl-CoA <=> CoA + 3-Oxo-OPC4-CoA (R07899, EC 2.3.1.16). Catalysed by acetyl-CoA acyltransferase: fadA_1, fadA_3, Asera_63290.
- (2S)-Ethylmalonyl-CoA <=> (2R)-Ethylmalonyl-CoA (R09979, EC 5.1.99.1). Catalysed by methylmalonyl-CoA/ethylmalonyl-CoA epimerase: mce.
- 2-Oxoglutarate <=> L-Glutamate. L-Glutamate + NADP+ + H2O <=> 2-Oxoglutarate + Ammonia + NADPH + H+ (R00248, EC 1.4.1.13, 1.4.1.4). Catalysed by glutamate dehydrogenase (NADP+): Asera_18440; glutamate synthase (NADPH) large chain: gltB (Asera_49770); glutamate synthase (NADPH) small chain: Asera_49760.
- S-Adenosylmethioninamine <=> 5'-Methylthioadenosine. S-Adenosylmethioninamine + Putrescine <=> 5'-Methylthioadenosine + Spermidine (R01920, EC 2.5.1.16). Catalysed by spermidine synthase: speE1 (Asera_13920).
- 5'-Methylthioadenosine <=> S-Methyl-5-thio-D-ribose 1-phosphate. 5'-Methylthioadenosine + Orthophosphate <=> Adenine + S-Methyl-5-thio-D-ribose 1-phosphate (R01402, EC 2.4.2.28). Catalysed by 5'-methylthioadenosine phosphorylase: Asera_64370.
- S-Methyl-5-thio-D-ribose 1-phosphate <=> S-Methyl-5-thio-D-ribulose 1-phosphate (R04420, EC 5.3.1.23). Catalysed by methylthioribose-1-phosphate isomerase: Asera_15780.
- Cobyrinate <=> Cob(II)yrinate a,c diamide. Cobyrinate + 2 L-Glutamine + 2 ATP + 2 H2O <=> Cob(II)yrinate a,c diamide + 2 L-Glutamate + 2 ADP + 2 Orthophosphate (R05815, EC 6.3.5.11). Catalysed by cobyrinic acid a,c-diamide synthase: cobB_1 (Asera_55290).
- trans-Anhydromevalonate 5-phosphate <=> Isopentenyl phosphate. trans-Anhydromevalonate 5-phosphate <=> Isopentenyl phosphate + CO2 (R12895, EC 4.1.1.126). Catalysed by flavin prenyltransferase: ubiX.
- (5S,6S)-6-Amino-5-hydroxycyclohexa-1,3-diene-1-carboxylate <=> (1R,6S)-6-Amino-5-oxocyclohex-2-ene-1-carboxylate (R09707, EC 5.3.3.17). Catalysed by trans-2,3-dihydro-3-hydroxyanthranilate isomerase: Asera_31160, Asera_36280.
- 5-Methylphenazine-1-carboxylate <=> Pyocyanine. 5-Methylphenazine-1-carboxylate + NADH + Oxygen <=> Pyocyanine + NAD+ + CO2 + H2O (R11346, EC 1.14.13.218). Catalysed by 5-methylphenazine-1-carboxylate 1-monooxygenase: Asera_23600.
- Dolichyl phosphate D-mannose + [Protein]-L-serine <=> (Man)1 (Ser/Thr)1. Dolichyl phosphate D-mannose + [Protein]-L-serine <=> Dolichyl phosphate + G13027 (R07620, EC 2.4.1.109). Catalysed by dolichyl-phosphate-mannose-protein mannosyltransferase: Asera_02730.
- 5-Oxopentanoate <=> Glutarate. 5-Oxopentanoate + NAD+ + H2O <=> Glutarate + NADH + H+ (R02401, EC 1.2.1.20). Catalysed by succinate-semialdehyde dehydrogenase / glutarate-semialdehyde dehydrogenase: gabD, Asera_53130.
- Glutaryl-CoA <=> Crotonoyl-CoA. Glutaryl-CoA + Electron-transferring flavoprotein <=> Crotonoyl-CoA + Reduced electron-transferring flavoprotein + CO2 (R02488, EC 1.3.8.6). Catalysed by glutaryl-CoA dehydrogenase: Asera_45230.
- (1R,6R)-6-Hydroxy-2-succinylcyclohexa-2,4-diene-1-carboxylate <=> 2-Succinylbenzoate. 2-Succinylbenzoate + H2O <=> (1R,6R)-6-Hydroxy-2-succinylcyclohexa-2,4-diene-1-carboxylate (R04031, EC 4.2.1.113). Catalysed by o-succinylbenzoate synthase: menC (Asera_29470).
- L-2-Aminoadipate <=> 2-Oxoadipate. L-2-Aminoadipate + 2-Oxoglutarate <=> 2-Oxoadipate + L-Glutamate (R01939, EC 2.6.1.39). Catalysed by 2-aminoadipate transaminase: avtA (Asera_11550), Asera_12230.
- Hydrogenobyrinate <=> Hydrogenobyrinate a,c diamide. Hydrogenobyrinate + 2 L-Glutamine + 2 ATP + 2 H2O <=> Hydrogenobyrinate a,c diamide + 2 Orthophosphate + 2 L-Glutamate + 2 ADP (R05224, EC 6.3.5.9). Catalysed by cobyrinic acid a,c-diamide synthase: cobB_1.
- D-Glycerate <=> 2-Phospho-D-glycerate. D-Glycerate + ATP <=> 2-Phospho-D-glycerate + ADP (R08572, EC 2.7.1.165). Catalysed by glycerate 2-kinase: glxK (Asera_32330).
- Glycolate + Oxygen <=> Glyoxylate + Hydrogen peroxide (R00475, EC 1.1.3.15). Catalysed by glycolate dehydrogenase FAD-linked subunit: glcD (Asera_17720), Asera_38210; glycolate dehydrogenase FAD-binding subunit: glcE (Asera_17710); glycolate dehydrogenase iron-sulfur subunit: glcF_1 (Asera_17700), glcF_2 (Asera_38220).
- Glyoxylate + L-Glutamate <=> 2-Oxoglutarate + Glycine. Glycine + 2-Oxoglutarate <=> Glyoxylate + L-Glutamate (R00372, EC 2.6.1.-). Catalysed by 2-aminoadipate transaminase: avtA, Asera_12230.
- Glyoxylate <=> Glycine. L-Alanine + Glyoxylate <=> Pyruvate + Glycine (R00369, EC 2.6.1.-). Catalysed by 2-aminoadipate transaminase: avtA, Asera_12230.
- Malonyl-[acp] methyl ester <=> 3-Ketoglutaryl-[acp] methyl ester. Malonyl-[acp] methyl ester + Malonyl-[acyl-carrier protein] <=> 3-Ketoglutaryl-[acp] methyl ester + CO2 + Acyl-carrier protein (R10115, EC 2.3.1.179). Catalysed by 3-oxoacyl-[acyl-carrier-protein] synthase II: Asera_00510, Asera_52960, fabF.
- 3-Ketoglutaryl-[acp] methyl ester <=> 3-Hydroxyglutaryl-[acp] methyl ester. 3-Ketoglutaryl-[acp] methyl ester + NADPH + H+ <=> 3-Hydroxyglutaryl-[acp] methyl ester + NADP+ (R10116, EC 1.1.1.100). Catalysed by 3-oxoacyl-[acyl-carrier protein] reductase: Asera_00470, fabG_1, Asera_08400, Asera_13340, Asera_17290, Asera_26050, Asera_31190, fabG_5, Asera_33830, Asera_39550, Asera_40780, Asera_44870, Asera_48030, Asera_48600, Asera_52320, fabG_7.
- Glutaryl-[acp] methyl ester <=> 3-Ketopimeloyl-[acp] methyl ester. Glutaryl-[acp] methyl ester + Malonyl-[acyl-carrier protein] <=> 3-Ketopimeloyl-[acp] methyl ester + CO2 + Acyl-carrier protein (R10119, EC 2.3.1.179). Catalysed by 3-oxoacyl-[acyl-carrier-protein] synthase II: Asera_00510, Asera_52960, fabF.
- 3-Ketopimeloyl-[acp] methyl ester <=> 3-Hydroxypimeloyl-[acp] methyl ester. 3-Ketopimeloyl-[acp] methyl ester + NADPH + H+ <=> 3-Hydroxypimeloyl-[acp] methyl ester + NADP+ (R10120, EC 1.1.1.100). Catalysed by 3-oxoacyl-[acyl-carrier protein] reductase: Asera_00470, fabG_1, Asera_08400, Asera_13340, Asera_17290, Asera_26050, Asera_31190, fabG_5, Asera_33830, Asera_39550, Asera_40780, Asera_44870, Asera_48030, Asera_48600, Asera_52320, fabG_7.
- D-Ribulose 1-phosphate <=> Glycerone phosphate. D-Ribulose 1-phosphate <=> Glycerone phosphate + Glycolaldehyde (R12696, EC 4.1.2.17). Catalysed by L-fuculose-phosphate aldolase: fucA (Asera_08460).
- Thiamin monophosphate <=> Thiamin diphosphate. ATP + Thiamin monophosphate <=> ADP + Thiamin diphosphate (R00617, EC 2.7.4.16). Catalysed by thiamine-monophosphate kinase: thiL (Asera_52530).
- Demethylmenaquinol <=> Menaquinol. Demethylmenaquinol + S-Adenosyl-L-methionine <=> Menaquinol + S-Adenosyl-L-homocysteine (R09736, EC 2.1.1.163). Catalysed by demethylmenaquinone methyltransferase / 2-methoxy-6-polyprenyl-1,4-benzoquinol methylase: menG.
- UDP-glucose <=> UDP-glucuronate. UDP-glucose + H2O + 2 NAD+ <=> UDP-glucuronate + 2 NADH + 2 H+ (R00286, EC 1.1.1.22). Catalysed by UDPglucose 6-dehydrogenase: Asera_24770.
- Xylitol <=> D-Xylulose. Xylitol + NAD+ <=> D-Xylulose + NADH + H+ (R01896, EC 1.1.1.14). Catalysed by L-iditol 2-dehydrogenase: Asera_36630.
- D-Xylulose <=> D-Xylulose 5-phosphate. ATP + D-Xylulose <=> ADP + D-Xylulose 5-phosphate (R01639, EC 2.7.1.17). Catalysed by xylulokinase: xylB (Asera_42610), Asera_48460.
- trans-Cinnamate <=> cis-3-(3-Carboxyethenyl)-3,5-cyclohexadiene-1,2-diol. trans-Cinnamate + Oxygen + NADH + H+ <=> cis-3-(3-Carboxyethenyl)-3,5-cyclohexadiene-1,2-diol + NAD+ (R06783, EC 1.14.12.19). Catalysed by 3-phenylpropionate/trans-cinnamate dioxygenase ferredoxin reductase component: Asera_34480, Asera_57190; 3-phenylpropionate/trans-cinnamate dioxygenase ferredoxin component: Asera_48750.
- Glycine <=> Iminoglycine. Glycine + Oxygen <=> Iminoglycine + Hydrogen peroxide (R07463, EC 1.4.3.19). Catalysed by glycine oxidase: Asera_19640.
- L-Galactose <=> L-Galactono-1,4-lactone. L-Galactose + NAD+ <=> L-Galactono-1,4-lactone + NADH + H+ (R07675, EC 1.1.1.122). Catalysed by D-threo-aldose 1-dehydrogenase: Asera_54490.
- Isopenicillin N <=> Penicillin N (R04147, EC 5.1.1.17). Catalysed by isopenicillin-N epimerase: Asera_51820.
- Anthraniloyl-CoA <=> 2-Methylquinolin-4-ol. Anthraniloyl-CoA + 2 Malonyl-CoA <=> 2-Methylquinolin-4-ol + 3 CO2 + 3 CoA (R12049, EC 2.3.1.-). Catalysed by acyl carrier protein: Asera_00500, acpP (Asera_54650).
- Indoleglycerol phosphate <=> Indole. Indoleglycerol phosphate <=> Indole + D-Glyceraldehyde 3-phosphate (R02340, EC 4.2.1.20). Catalysed by tryptophan synthase alpha chain: trpA; tryptophan synthase beta chain: trpB.
- Acetate <=> Acetyl phosphate. ATP + Acetate <=> ADP + Acetyl phosphate (R00315, EC 2.7.2.1). Catalysed by acetate kinase: ackA_1 (Asera_36680), ackA_2 (Asera_65970).
- Acetate <=> Acetyl-CoA. ATP + Acetate + CoA <=> AMP + Diphosphate + Acetyl-CoA (R00235, EC 6.2.1.1). Catalysed by acetyl-CoA synthetase: acsA_1 (Asera_05450), acs_1 (Asera_38630).
- L-Gulonate <=> L-Gulono-1,4-lactone. L-Gulono-1,4-lactone + H2O <=> L-Gulonate (R02933, EC 3.1.1.17). Catalysed by gluconolactonase: Asera_53030.
- 5,10-Methylenetetrahydrofolate <=> 5-Methyltetrahydrofolate. 5-Methyltetrahydrofolate + NAD+ <=> 5,10-Methylenetetrahydrofolate + NADH + H+ (R07168, EC 1.5.1.54). Catalysed by methylenetetrahydrofolate reductase (NADH): Asera_50590.
- 2-Oxo-3-hydroxy-4-phosphobutanoate <=> O-Phospho-4-hydroxy-L-threonine. O-Phospho-4-hydroxy-L-threonine + 2-Oxoglutarate <=> 2-Oxo-3-hydroxy-4-phosphobutanoate + L-Glutamate (R05085, EC 2.6.1.52). Catalysed by phosphoserine aminotransferase: serC.
- Pyridoxine phosphate <=> Pyridoxal phosphate. Pyridoxine phosphate + Oxygen <=> Hydrogen peroxide + Pyridoxal phosphate (R00278, EC 1.4.3.5). Catalysed by pyridoxamine 5'-phosphate oxidase: pdxH (Asera_03700), Asera_45440.
- L-4-Hydroxyphenylglycine + L-Arginine + L-Serine <=> Nocardicin G. 5 ATP + 3 L-4-Hydroxyphenylglycine + L-Arginine + L-Serine + H2O <=> 5 AMP + 5 Diphosphate + Nocardicin G + L-4-Hydroxyphenylglycyl-L-arginine (R10880). Catalysed by MbtH protein: mbtH (Asera_25880).
- D-Galactonate <=> 2-Dehydro-3-deoxy-D-galactonate. D-Galactonate <=> 2-Dehydro-3-deoxy-D-galactonate + H2O (R03033, EC 4.2.1.6). Catalysed by galactonate dehydratase: Asera_15620, Asera_57690.
- Thiamin monophosphate <=> Thiamine. Thiamin monophosphate + H2O <=> Thiamine + Orthophosphate (R02135, EC 3.1.3.100). Catalysed by ribosome biogenesis GTPase / thiamine phosphate phosphatase: rsgA_1 (Asera_30420), rsgA_2 (Asera_49050).
- 2-trans,6-trans-Farnesal <=> Farnesoic acid. 2-trans,6-trans-Farnesal + NAD+ + H2O <=> Farnesoic acid + NADH + H+ (R08146, EC 1.2.1.3). Catalysed by aldehyde dehydrogenase (NAD+): Asera_00670.
- 3-Ureidopropionate <=> beta-Alanine. 3-Ureidopropionate + H2O <=> beta-Alanine + CO2 + Ammonia (R00905, EC 3.5.1.6). Catalysed by beta-ureidopropionase / N-carbamoyl-L-amino-acid hydrolase: Asera_65630.
- (R)-3-Ureidoisobutyrate <=> (R)-3-Amino-2-methylpropanoate. (R)-3-Ureidoisobutyrate + H2O <=> (R)-3-Amino-2-methylpropanoate + CO2 + Ammonia (R04666, EC 3.5.1.6). Catalysed by beta-ureidopropionase / N-carbamoyl-L-amino-acid hydrolase: Asera_65630.
- Pimeloyl-[acyl-carrier protein] <=> 8-Amino-7-oxononanoate. Pimeloyl-[acyl-carrier protein] + L-Alanine <=> 8-Amino-7-oxononanoate + Acyl-carrier protein + CO2 (R10124, EC 2.3.1.47). Catalysed by 8-amino-7-oxononanoate synthase: bioF (Asera_55810).
- Pimeloyl-CoA <=> 8-Amino-7-oxononanoate. Pimeloyl-CoA + L-Alanine <=> 8-Amino-7-oxononanoate + CoA + CO2 (R03210, EC 2.3.1.47). Catalysed by 8-amino-7-oxononanoate synthase: bioF.
- Maleic acid <=> Fumarate (R01087, EC 5.2.1.1). Catalysed by maleate isomerase: Asera_48270.
- L-Threonine <=> 2-Oxobutanoate. L-Threonine <=> 2-Oxobutanoate + Ammonia (R00996, EC 4.3.1.19). Catalysed by threonine dehydratase: ilvA_1 (Asera_07100), Asera_53820, Asera_54720, ilvA_2 (Asera_59480).
- (Gal)1 (GlcNAc)2 (S)1 <=> (Gal)1 (GlcNAc)1 (S)1. G13074 + H2O <=> G01391 + N-Acetyl-D-glucosamine (R07809, EC 3.2.1.52). Catalysed by hexosaminidase: Asera_31660, Asera_47780.
- (Gal)1 (GlcNAc)2 (S)2 <=> (Gal)1 (GlcNAc)1 (S)1. G13073 + H2O <=> G01391 + N-Acetyl-D-glucosamine 6-sulfate (R07810, EC 3.2.1.52). Catalysed by hexosaminidase: Asera_31660, Asera_47780.
- Very-long-chain acyl-CoA <=> Very-long-chain alpha-carboxyacyl-CoA. ATP + Very-long-chain acyl-CoA + HCO3- <=> ADP + Orthophosphate + Very-long-chain alpha-carboxyacyl-CoA (R13256, EC 6.4.1.-). Catalysed by acetyl-CoA/propionyl-CoA/long-chain acyl-CoA carboxylase, biotin carboxylase, biotin carboxyl carrier protein: Asera_00310; propionyl-CoA/long-chain acyl-CoA carboxylase carboxyl transferase subunit: Asera_24580; acyl-CoA carboxylase epsilon subunit: Asera_24570.
- (2R)-O-Phospho-3-sulfolactate <=> (2R)-3-Sulfolactate. (2R)-O-Phospho-3-sulfolactate + H2O <=> (2R)-3-Sulfolactate + Orthophosphate (R05789, EC 3.1.3.71). Catalysed by 2-phosphosulfolactate phosphatase: Asera_09180.
- (2R)-3-Sulfolactate <=> 3-Sulfopyruvate. (2R)-3-Sulfolactate + NAD+ <=> 3-Sulfopyruvate + NADH + H+ (R07136, EC 1.1.1.37). Catalysed by malate dehydrogenase: mdh_1, mdh_2.
- L-Arginine <=> L-Ornithine + Urea. L-Arginine + H2O <=> L-Ornithine + Urea (R00551, EC 3.5.3.1). Catalysed by arginase: argI2 (Asera_53730).
- D-Glyceraldehyde <=> D-Glycerate. D-Glyceraldehyde + H2O + Oxidized ferredoxin <=> D-Glycerate + H+ + Reduced ferredoxin (R08571, EC 1.2.7.5). Catalysed by aldehyde:ferredoxin oxidoreductase: Asera_54450.
- 3-Oxopropanoate <=> Acetyl-CoA. 3-Oxopropanoate + CoA + NAD+ <=> Acetyl-CoA + CO2 + NADH + H+ (R00705, EC 1.2.1.18, 1.2.1.27). Catalysed by malonate-semialdehyde dehydrogenase (acetylating) / methylmalonate-semialdehyde dehydrogenase: mmsA (Asera_40470).
- 3-Oxopropanoate <=> Acetyl-CoA. 3-Oxopropanoate + CoA + NADP+ <=> Acetyl-CoA + CO2 + NADPH + H+ (R00706, EC 1.2.1.18). Catalysed by malonate-semialdehyde dehydrogenase (acetylating) / methylmalonate-semialdehyde dehydrogenase: mmsA.
- Cyclohexane-1-carboxylate <=> Cyclohexane-1-carbonyl-CoA. Cyclohexane-1-carboxylate + CoA + ATP <=> Cyclohexane-1-carbonyl-CoA + AMP + Diphosphate (R05620, EC 6.2.1.-). Catalysed by cyclohexanecarboxylate-CoA ligase: Asera_13290, Asera_47560.
- (GalNAc)2 (GlcA)1 (S)1 <=> DWA-2. G13043 + H2O <=> DWA-2 + N-Acetylgalactosamine (R07824, EC 3.2.1.35). Catalysed by hyaluronoglucosaminidase: Asera_49480.
- Acetoacetate <=> (R)-3-Hydroxybutanoate. (R)-3-Hydroxybutanoate + NAD+ <=> Acetoacetate + NADH + H+ (R01361, EC 1.1.1.30). Catalysed by 3-hydroxybutyrate dehydrogenase: Asera_26770.
- L-Serine <=> Pyruvate. L-Serine <=> Pyruvate + Ammonia (R00220, EC 4.3.1.17, 4.3.1.19). Catalysed by L-serine dehydratase: sdaA (Asera_03590); threonine dehydratase: ilvA_1, Asera_53820, Asera_54720, ilvA_2.
- 3-Aminopropanal <=> beta-Alanine. 3-Aminopropanal + NAD+ + H2O <=> beta-Alanine + NADH + H+ (R00904, EC 1.2.1.3). Catalysed by aldehyde dehydrogenase (NAD+): Asera_00670.
- dTDP-glucose <=> dTDP-4-oxo-6-deoxy-D-glucose. dTDP-glucose <=> dTDP-4-oxo-6-deoxy-D-glucose + H2O (R06513, EC 4.2.1.46). Catalysed by dTDP-glucose 4,6-dehydratase: Asera_42400.
- CDP-3,6-dideoxy-D-glucose <=> CDP-3,6-dideoxy-D-mannose (R04266, EC 5.1.3.10). Catalysed by CDP-paratose 2-epimerase: Asera_17100.
- L-Glutamate + L-Cysteine <=> gamma-L-Glutamyl-L-cysteine. ATP + L-Glutamate + L-Cysteine <=> ADP + Orthophosphate + gamma-L-Glutamyl-L-cysteine (R00894, EC 6.3.2.2). Catalysed by glutamate---cysteine ligase / carboxylate-amine ligase: ybdK (Asera_58100).
- L-Histidine <=> Hercynine. L-Histidine + 3 S-Adenosyl-L-methionine + H+ <=> Hercynine + 3 S-Adenosyl-L-homocysteine (R01169, EC 2.1.1.44). Catalysed by L-histidine Nalpha-methyltransferase: egtD (Asera_06490).
- UDP-N-acetyl-alpha-D-glucosamine <=> UDP-N-acetyl-2-amino-2-deoxy-D-glucuronate. UDP-N-acetyl-alpha-D-glucosamine + 2 NAD+ + H2O <=> UDP-N-acetyl-2-amino-2-deoxy-D-glucuronate + 2 NADH + 2 H+ (R00421, EC 1.1.1.136). Catalysed by UDP-N-acetyl-D-glucosamine dehydrogenase: Asera_56760.
- 1D-myo-Inositol 3-phosphate <=> myo-Inositol. 1D-myo-Inositol 3-phosphate + H2O <=> myo-Inositol + Orthophosphate (R01187, EC 3.1.3.25). Catalysed by myo-inositol-1(or 4)-monophosphatase: Asera_03350, Asera_24680, suhB (Asera_39730).
- N4-Acetylaminobutanal <=> 4-Acetamidobutanoate. N4-Acetylaminobutanal + NAD+ + H2O <=> 4-Acetamidobutanoate + NADH + H+ (R05050, EC 1.2.1.3). Catalysed by aldehyde dehydrogenase (NAD+): Asera_00670.
- 2-Oxo-2,3-dihydrofuran-5-acetate <=> 3-Oxoadipate. 2-Oxo-2,3-dihydrofuran-5-acetate + H2O <=> 3-Oxoadipate (R02991, EC 3.1.1.24). Catalysed by 3-oxoadipate enol-lactonase: Asera_06750, Asera_07510.
- 1-Acyl-sn-glycerol 3-phosphate <=> Phosphatidate. Phosphatidate + CoA <=> 1-Acyl-sn-glycerol 3-phosphate + Acyl-CoA (R02241, EC 2.3.1.51). Catalysed by 1-acyl-sn-glycerol-3-phosphate acyltransferase: Asera_32990, Asera_48830.
- dTDP-4-dehydro-beta-L-rhamnose <=> dTDP-L-rhamnose. dTDP-L-rhamnose + NADP+ <=> dTDP-4-dehydro-beta-L-rhamnose + NADPH + H+ (R02777, EC 1.1.1.133). Catalysed by dTDP-4-dehydrorhamnose reductase: Asera_47030.
- cis-4-Hydroxy-D-proline <=> 1-Pyrroline-4-hydroxy-2-carboxylate. cis-4-Hydroxy-D-proline + Acceptor <=> 1-Pyrroline-4-hydroxy-2-carboxylate + Reduced acceptor (R11428, EC 1.5.99.-). Catalysed by D-hydroxyproline dehydrogenase subunit alpha: Asera_34870, Asera_41220.
- 1-Pyrroline-4-hydroxy-2-carboxylate <=> 2,5-Dioxopentanoate. 1-Pyrroline-4-hydroxy-2-carboxylate + H2O <=> 2,5-Dioxopentanoate + Ammonia (R02280, EC 3.5.4.22). Catalysed by 1-pyrroline-4-hydroxy-2-carboxylate deaminase: dapA (Asera_34860).
- 2,5-Dioxopentanoate <=> 2-Oxoglutarate. 2,5-Dioxopentanoate + NADP+ + H2O <=> 2-Oxoglutarate + NADPH + H+ (R00264, EC 1.2.1.3). Catalysed by aldehyde dehydrogenase (NAD+): Asera_00670.
- (S)-1-Pyrroline-5-carboxylate <=> L-Proline. L-Proline + NAD+ <=> (S)-1-Pyrroline-5-carboxylate + NADH + H+ (R01248, EC 1.5.1.2). Catalysed by pyrroline-5-carboxylate reductase: proC.
- delta-Carotene <=> alpha-Carotene (R06962, EC 5.5.1.19). Catalysed by lycopene beta-cyclase: Asera_03310.
- Prephenate <=> 3-(4-Hydroxyphenyl)pyruvate. Prephenate + NAD+ <=> 3-(4-Hydroxyphenyl)pyruvate + CO2 + NADH + H+ (R01728, EC 1.3.1.12). Catalysed by prephenate dehydrogenase: Asera_15790.
- 4,5-Dihydroxyphthalate <=> 3,4-Dihydroxybenzoate. 4,5-Dihydroxyphthalate <=> 3,4-Dihydroxybenzoate + CO2 (R01635, EC 4.1.1.55). Catalysed by 4,5-dihydroxyphthalate decarboxylase: Asera_27620.
- L-Arogenate <=> L-Phenylalanine. L-Arogenate <=> L-Phenylalanine + H2O + CO2 (R00691, EC 4.2.1.51). Catalysed by prephenate dehydratase: Asera_13820.
- Sphingosine 1-phosphate <=> Ethanolamine phosphate. Sphingosine 1-phosphate <=> Ethanolamine phosphate + Hexadecenal (R06516, EC 4.1.2.27). Catalysed by sphinganine-1-phosphate aldolase: Asera_29650.
- Nitrate <=> Nitrite. Nitrate + Hydroquinone <=> Nitrite + Quinone + H2O (R09497, EC 1.7.5.1). Catalysed by nitrate reductase / nitrite oxidoreductase, alpha subunit: Asera_62670; nitrate reductase / nitrite oxidoreductase, beta subunit: narH; nitrate reductase gamma subunit: narI.
- Starch <=> D-Glucose 1-phosphate. Starch + Orthophosphate <=> Amylose + D-Glucose 1-phosphate (R02111, EC 2.4.1.1). Catalysed by glycogen phosphorylase: Asera_53420; 4-alpha-glucanotransferase: malQ (Asera_36650).
- Hexadecanoic acid <=> Palmitoyl-CoA. ATP + Hexadecanoic acid + CoA <=> AMP + Palmitoyl-CoA + Diphosphate (R01280, EC 6.2.1.3). Catalysed by long-chain-fatty-acid---CoA ligase: fadD_1 (Asera_05590), fadD1 (Asera_19550), fadD_2 (Asera_32700), Asera_33720.
- Ubiquinone + NADH + H+ => Ubiquinol + NAD+. Ubiquinone + NADH + H+ + 4 H+ <=> Ubiquinol + NAD+ + 4 H+ (R11945, EC 7.1.1.2). Catalysed by NADH-quinone oxidoreductase subunit A: nuoA (Asera_19770), Asera_20120; NADH-quinone oxidoreductase subunit B: nuoB (Asera_19780), Asera_20130; NADH-quinone oxidoreductase subunit C: Asera_19790; NADH-quinone oxidoreductase subunit D: nuoD1 (Asera_05700), nuoD (Asera_19800); NADH-quinone oxidoreductase subunit E: nuoE (Asera_19810); NADH-quinone oxidoreductase subunit F: nuoF (Asera_19820); NADH-quinone oxidoreductase subunit G: nuoG (Asera_19830); NADH-quinone oxidoreductase subunit H: nuoH_1 (Asera_19840), nuoH_2 (Asera_20150); NADH-quinone oxidoreductase subunit I: nuoI (Asera_19850), nuoI2 (Asera_20190); NADH-quinone oxidoreductase subunit J: Asera_19860, Asera_20210; NADH-quinone oxidoreductase subunit K: nuoK (Asera_19870), Asera_20220; NADH-quinone oxidoreductase subunit L: nuoL (Asera_19880), Asera_20230; NADH-quinone oxidoreductase subunit M: Asera_19890, Asera_20240; NADH-quinone oxidoreductase subunit N: nuoN (Asera_19900), Asera_20250.
- D-Ribose 5-phosphate <=> 5-Phospho-alpha-D-ribose 1-diphosphate. ATP + D-Ribose 5-phosphate <=> AMP + 5-Phospho-alpha-D-ribose 1-diphosphate (R01049, EC 2.7.6.1). Catalysed by ribose-phosphate pyrophosphokinase: prs (Asera_02520), Asera_38300.
- D-Ribose 5-phosphate + D-Glyceraldehyde 3-phosphate + L-Glutamine <=> Pyridoxal phosphate. D-Ribose 5-phosphate + D-Glyceraldehyde 3-phosphate + L-Glutamine <=> Pyridoxal phosphate + L-Glutamate + 3 H2O + Orthophosphate (R10089, EC 4.3.3.6). Catalysed by pyridoxal 5'-phosphate synthase pdxS subunit: pdxS (Asera_47230); pyridoxal 5'-phosphate synthase pdxT subunit: pdxT (Asera_47220).
- 2-Oxoadipate <=> Glutaryl-CoA. 2-Oxoadipate + CoA + NAD+ <=> Glutaryl-CoA + CO2 + NADH + H+ (R01933, EC 1.2.1.-). Catalysed by dihydrolipoyl dehydrogenase: pdhD_2, pdhD_3.
- Cadaverine <=> N-Hydroxycadaverine. Cadaverine + FADH2 + Oxygen <=> N-Hydroxycadaverine + FAD + H2O (R13598, EC 1.14.13.-). Catalysed by putrescine/cadaverine/1,3-diaminopropane N-hydroxylase: Asera_05360.
- Malonyl-[acyl-carrier protein] + Hexadecanoyl-[acp] <=> 3-Oxostearoyl-[acp]. Hexadecanoyl-[acp] + Malonyl-[acyl-carrier protein] <=> 3-Oxostearoyl-[acp] + Acyl-carrier protein + CO2 (R07762, EC 2.3.1.179). Catalysed by 3-oxoacyl-[acyl-carrier-protein] synthase II: Asera_00510, Asera_52960, fabF.
- 3-Oxostearoyl-[acp] <=> (3R)-3-Hydroxyoctadecanoyl-[acyl-carrier protein]. 3-Oxostearoyl-[acp] + NADPH + H+ <=> (3R)-3-Hydroxyoctadecanoyl-[acyl-carrier protein] + NADP+ (R07763, EC 1.1.1.100). Catalysed by 3-oxoacyl-[acyl-carrier protein] reductase: Asera_00470, fabG_1, Asera_08400, Asera_13340, Asera_17290, Asera_26050, Asera_31190, fabG_5, Asera_33830, Asera_39550, Asera_40780, Asera_44870, Asera_48030, Asera_48600, Asera_52320, fabG_7.
- Retinol <=> Retinal. Retinol + NAD+ <=> Retinal + NADH + H+ (R02124, EC 1.1.1.1). Catalysed by alcohol dehydrogenase, propanol-preferring: adh_2 (Asera_45080).
- CoA <=> Acyl-carrier protein. CoA + Apo-[acyl-carrier protein] <=> Adenosine 3',5'-bisphosphate + Acyl-carrier protein (R01625, EC 2.7.8.7, 2.7.8.-). Catalysed by holo-[acyl-carrier protein] synthase: acpS (Asera_21630); 4'-phosphopantetheinyl transferase: Asera_62780.
- Hexadecanoyl-[acp] <=> Hexadecenoyl-[acyl-carrier protein]. Hexadecanoyl-[acp] + 2 Reduced ferredoxin + Oxygen + 2 H+ <=> Hexadecenoyl-[acyl-carrier protein] + 2 Oxidized ferredoxin + 2 H2O (R08161, EC 1.14.19.2). Catalysed by acyl-[acyl-carrier protein] desaturase: Asera_00480.
- Acetoacetyl-CoA <=> Acetoacetate. ATP + Acetoacetate + CoA <=> AMP + Diphosphate + Acetoacetyl-CoA (R01357, EC 6.2.1.16). Catalysed by acetoacetyl-CoA synthetase: acsA_2 (Asera_24890).
- Acetoacetyl-CoA <=> (S)-3-Hydroxybutanoyl-CoA. (S)-3-Hydroxybutanoyl-CoA + NADP+ <=> Acetoacetyl-CoA + NADPH + H+ (R01976, EC 1.1.1.157). Catalysed by 3-hydroxybutyryl-CoA dehydrogenase: Asera_08960, Asera_39160, Asera_39480.
- 3-Oxopropanoate <=> beta-Alanine. beta-Alanine + 2-Oxoglutarate <=> 3-Oxopropanoate + L-Glutamate (R00908, EC 2.6.1.19, 2.6.1.55). Catalysed by 4-aminobutyrate aminotransferase: gabT; taurine---2-oxoglutarate transaminase: Asera_25810.
- Propanoyl-CoA <=> 2-Methylacetoacetyl-CoA. Propanoyl-CoA + Acetyl-CoA <=> CoA + 2-Methylacetoacetyl-CoA (R00927, EC 2.3.1.16). Catalysed by acetyl-CoA acyltransferase: fadA_1, fadA_3, Asera_63290.
- Propanoyl-CoA <=> Enzyme N6-(S-propyldihydrolipoyl)lysine. Propanoyl-CoA + Enzyme N6-(dihydrolipoyl)lysine <=> CoA + Enzyme N6-(S-propyldihydrolipoyl)lysine (R10998, EC 2.3.1.168). Catalysed by 2-oxoisovalerate dehydrogenase E2 component (dihydrolipoyl transacylase): Asera_10620.
- 2,5-Dichloro-4-oxohex-2-enedioate <=> 2,5-Dichloro-carboxymethylenebut-2-en-4-olide. 2,5-Dichloro-carboxymethylenebut-2-en-4-olide + H2O <=> 2,5-Dichloro-4-oxohex-2-enedioate (R06835, EC 3.1.1.45). Catalysed by carboxymethylenebutenolidase: Asera_07080, Asera_40670.
- L-Glutamate <=> L-Glutamine. L-Glutamine + H2O <=> L-Glutamate + Ammonia (R00256, EC 3.5.1.2, 6.3.5.5). Catalysed by carbamoyl-phosphate synthase large subunit: carB; carbamoyl-phosphate synthase small subunit: carA; phosphoribosylformylglycinamidine synthase subunit PurQ / glutaminase: purL_2.
- L-Glutamate <=> D-Glutamate (R00260, EC 5.1.1.3). Catalysed by glutamate racemase: murI (Asera_23800).
- 2-Oxoglutarate <=> L-Glutamate. 2 L-Glutamate + NADP+ <=> L-Glutamine + 2-Oxoglutarate + NADPH + H+ (R00114, EC 1.4.1.13). Catalysed by glutamate synthase (NADPH) large chain: gltB; glutamate synthase (NADPH) small chain: Asera_49760.
- L-Glutamate <=> (S)-1-Pyrroline-5-carboxylate. (S)-1-Pyrroline-5-carboxylate + NAD+ + 2 H2O <=> L-Glutamate + NADH + H+ (R00707, EC 1.2.1.88). Catalysed by 1-pyrroline-5-carboxylate dehydrogenase: putA_2.
- 2-Oxoglutarate <=> L-Glutamate. L-Glutamate + NAD+ + H2O <=> 2-Oxoglutarate + Ammonia + NADH + H+ (R00243, EC 1.4.1.2). Catalysed by glutamate dehydrogenase: Asera_53720.
- L-erythro-4-Hydroxyglutamate <=> L-1-Pyrroline-3-hydroxy-5-carboxylate. L-1-Pyrroline-3-hydroxy-5-carboxylate + NAD+ + 2 H2O <=> L-erythro-4-Hydroxyglutamate + NADH + H+ (R04444, EC 1.2.1.88). Catalysed by 1-pyrroline-5-carboxylate dehydrogenase: putA_2.
- L-erythro-4-Hydroxyglutamate <=> L-1-Pyrroline-3-hydroxy-5-carboxylate. L-1-Pyrroline-3-hydroxy-5-carboxylate + NADP+ + 2 H2O <=> L-erythro-4-Hydroxyglutamate + NADPH + H+ (R04445, EC 1.2.1.88). Catalysed by 1-pyrroline-5-carboxylate dehydrogenase: putA_2.
